A KEGG organism pathway
Organism: Bacillus thuringiensis HD-771 (Prokaryotes > Bacteria > Bacilli > Bacillus)
Derived from the reference map by orthology, which does not show that the pathway is active here.

Genes:
  dnaK (BTG_27560): molecular chaperone DnaK [K04043]
  groEL (BTG_19650): chaperonin GroEL [K04077; EC 5.6.1.7]

Name of this pathway: Integrated stress response (ISR) signaling pathway - Bacillus thuringiensis HD-771
KEGG pathway bti04156
Class: Cellular Processes > Cell growth and death
